Cardiolipin Biosynthesis CL(18:3(9Z,12Z,15Z)/20:1(13Z)/22:1(13Z)/22:1(13Z)) (SMP0082158, PW083174)

Organism: Arabidopsis thaliana
Category: Metabolite Pathway / Metabolic

Reactions and transport:
1. NADH + Dihydroxyacetone phosphate + Hydrogen Ion => NAD + Glycerol 3-phosphate; catalyst: Glycerol-3-phosphate dehydrogenase [NAD(+)], chloroplastic (DHAPRD)
2. alpha-Linolenoyl-CoA + Glycerol 3-phosphate => Coenzyme A + LPA(18:3(9Z,12Z,15Z)/0:0); catalyst: glycerol-3-phosphate acyltransferase 1 (GPAT1)
3. Paullinoyl-CoA + LPA(18:3(9Z,12Z,15Z)/0:0) => Coenzyme A + PA(18:3(9Z,12Z,15Z)/20:1(13Z)); catalyst: 1-acyl-sn-glycerol-3-phosphate acyltransferase 3 (LPAT3)
4. Transport: PA(18:3(9Z,12Z,15Z)/20:1(13Z)) [Mitochondrial Outer Membrane] => PA(18:3(9Z,12Z,15Z)/20:1(13Z)) [Mitochondrial Inner Membrane]
5. Cytidine triphosphate + PA(18:3(9Z,12Z,15Z)/20:1(13Z)) => CDP-DG(18:3(9Z,12Z,15Z)/20:1(13Z)) + Pyrophosphate; catalyst: Phosphatidate cytidylyltransferase 1 (CDS1); EC 2.7.7.41
6. CDP-DG(18:3(9Z,12Z,15Z)/20:1(13Z)) + Glycerol 3-phosphate => Cytidine monophosphate + PGP(18:3(9Z,12Z,15Z)/20:1(13Z)); catalyst: CDP-diacylglycerol--glycerol-3-phosphate 3-phosphatidyltransferase 1, chloroplastic (PGP1); EC 2.7.8.5
7. PGP(18:3(9Z,12Z,15Z)/20:1(13Z)) + Water => PG(18:3(9Z,12Z,15Z)/20:1(13Z)) + Phosphate; catalyst: Putative dual specificity protein phosphatase DSP8 (AT2G35680)
8. PG(18:3(9Z,12Z,15Z)/20:1(13Z)) + CDP-DG(22:1(13Z)/22:1(13Z)) => Cytidine monophosphate + CL(18:3(9Z,12Z,15Z)/20:1(13Z)/22:1(13Z)/22:1(13Z)); catalyst: Cardiolipin synthase (CMP-forming), mitochondrial (CLS)

Linked pathways:
Glycolysis via Dihydroxyacetone phosphate

Proteins:
Cardiolipin synthase (CMP-forming), mitochondrial (CLS, Q93YW7); Phosphatidate cytidylyltransferase 1 (CDS1, O04928); 1-acyl-sn-glycerol-3-phosphate acyltransferase 3 (LPAT3, Q9SYC8); Putative dual specificity protein phosphatase DSP8 (AT2G35680, Q9ZQP1); glycerol-3-phosphate acyltransferase 1 (GPAT1, Q9SHJ5); CDP-diacylglycerol--glycerol-3-phosphate 3-phosphatidyltransferase 1, chloroplastic (PGP1, O80952); Glycerol-3-phosphate dehydrogenase [NAD(+)] 1, chloroplastic (DHAPRD, Q9SCX9)

Metabolites:
CDP-DG(18:3(9Z,12Z,15Z)/20:1(13Z)); CDP-DG(22:1(13Z)/22:1(13Z)); CL(18:3(9Z,12Z,15Z)/20:1(13Z)/22:1(13Z)/22:1(13Z)); Coenzyme A; Cytidine monophosphate; Cytidine triphosphate; Dihydroxyacetone phosphate; Glycerol 3-phosphate; Hydrogen Ion; LPA(18:3(9Z,12Z,15Z)/0:0); NAD; NADH; PA(18:3(9Z,12Z,15Z)/20:1(13Z)); PG(18:3(9Z,12Z,15Z)/20:1(13Z)); PGP(18:3(9Z,12Z,15Z)/20:1(13Z)); Paullinoyl-CoA; Phosphate; Pyrophosphate; Water; alpha-Linolenoyl-CoA

Description:
Cardiolipin (CL) is an important component of the inner mitochondrial membrane, and it is essential for the optimal function of numerous enzymes that are involved in mitochondrial energy metabolism (Wikipedia). Cardiolipin biosynthesis occurs mainly in the mitochondria. All membrane-localized enzymes are coloured dark green in the image. First, dihydroxyacetone phosphate (or glycerone phosphate) from glycolysis is used by the chloroplastic enzyme glycerol-3-phosphate dehydrogenase [NAD(+)] to synthesize sn-glycerol 3-phosphate. Second, the mitochondrial enzyme glycerol-3-phosphate acyltransferase esterifies an acyl-group to the sn-1 position of sn-glycerol 3-phosphate to form 1-acyl-sn-glycerol 3-phosphate (lysophosphatidic acid or LPA). Third, the enzyme 1-acyl-sn-glycerol-3-phosphate acyltransferase converts LPA into phosphatidic acid (PA or 1,2-diacyl-sn-glycerol 3-phosphate) by esterifying an acyl-group to the sn-2 position of the glycerol backbone. PA is then transferred to the inner mitochondrial membrane to continue cardiolipin synthesis. Fourth, magnesium-dependent phosphatidate cytidylyltransferase catalyzes the conversion of PA into CDP-diacylglycerol. Fifth, CDP-diacylglycerol--glycerol-3-phosphate 3-phosphatidyltransferase synthesizes phosphatidylglycerophosphate (PGP). Sixth, phosphatidylglycerophosphatase and protein-tyrosine phosphatase dephosphorylates PGP to form phosphatidylglycerol (PG). Last, cardiolipin synthase catalyzes the synthesis of cardiolipin by transferring a phosphatidyl group from a second CDP-diacylglycerol to PG. It requires a divalent metal cation cofactor.

References:
PMID 22409430, PMID 22303259, PMID 9628582, PMID 27862469, PMID 14593172, PMID 12897259, PMID 11130712, PMID 14993207, PMID 9085581, PMID 12068104, PMID 10617197